2702.101 (emmamglass/bacterialvaginosis_interactions): Drug metabolism - other enzymes
Organism: Gardnerella vaginalis
6 reactions and 6 genes.
The model file names no subsystems; reactions are grouped by the subsystem or pathway that their identifiers have in BiGG, VMH, KEGG or MetaCyc, so a group may be only a fragment of its pathway.
The model names genes by KEGG entries, such as psyt:DSAG12_03462. These are probably homologs, not this organism's own genes.

1. 5-fluorouridine:phosphate alpha-D-ribosyltransferase (rxn11757_c), EC 2.4.2.3
   Ribose 1-phosphate + 5-FU => 5-Fluorouridine + Phosphate  (cytosol)
   Genes: psyt:DSAG12_03462

2. 6-Methylthiopurine 5'-Monophosphate Ribonucleotide:Diphosphate Phospho-D-Ribosyltransferase (rxn11766_c), EC 2.4.2.8
   6-Methylmercaptopurine + PRPP <=> 6-Methylthioinosine-5'-monophosphate + PPi + H+  (cytosol)
   Genes: gva:HMPREF0424_1133

3. 6-Thioinosine 5'-Monophosphate:Diphosphate Phospho-D-Ribosyltransferase (rxn11765_c), EC 2.4.2.8
   Mercaptopurine + PRPP <=> 6-Thioinosine 5'-monophosphate + PPi + H+  (cytosol)
   Genes: gva:HMPREF0424_1133

4. 6-thioinosine 5'-monophosphate:NAD+ oxidoreductase (rxn11768_c), EC 1.1.1.205
   6-Thioinosine 5'-monophosphate + H2O + NAD <=> 6-Thioxanthine 5'-monophosphate + NADH + H+  (cytosol)
   Genes: gvg:HMPREF0421_20943 or bed:BTURN675_524 or gvh:HMPREF9231_0768

5. 6-Thioxanthine 5'-Monophosphate:L-Glutamine Amido-Ligase (Amp-Forming) (rxn11772_c), EC 6.3.5.2
   H2O + ATP + L-Glutamine + 6-Thioxanthine 5'-monophosphate <=> 6-Thioguanosine monophosphate + PPi + AMP + L-Glutamate + 3 H+  (cytosol)
   Genes: gvh:HMPREF9231_0973

6. 6-Thioguanosine Monophosphate:Diphosphate Phospho-D-Ribosyltransferase (rxn11773_c), EC 2.4.2.8
   Thioguanine + PRPP <=> PPi + H+ + 6-Thioguanosine monophosphate  (cytosol)
   Genes: gva:HMPREF0424_1133